One subsystem of EMBL GEMs Staphylococcus pseudintermedius HKU10 03, a genome-scale metabolic model of Staphylococcus pseudintermedius HKU10 03: 3 reactions and 2 genes.
The model file names no subsystems; reactions are grouped by the subsystem or pathway that their identifiers have in BiGG, VMH, KEGG or MetaCyc, so a group may be only a fragment of its pathway.

- L-Arabinose + H+ + NADPH <-> NADP+ + L Arabinitol in the cytosol. Arabinose reductase (EC 1.1.1.2, 1.1.1.21), encoded by WP_015729346.1.
- H2O + Formamide -> Formate + Ammonium in the cytosol. FORAMD (EC 3.5.1.49), no gene assigned.
- ATP + D Gluconate -> 6-Phospho-D-gluconate + ADP + H+ in the cytosol. Gluconokinase (EC 2.7.1.12), encoded by gntK.

Subsystem: Carbohydrates and related molecules